A KEGG organism pathway
Organism: Neisseria mucosa ATCC 19696 (Prokaryotes > Bacteria > Betaproteobacteria > Neisseria)
Projected from a reference pathway through KEGG orthologs, so not all of it need apply to this organism.

Reaction sequence 1:
(1) L-Glutamine => Carbamoyl phosphate. 2 ATP + L-Glutamine + HCO3- + H2O <=> 2 ADP + Orthophosphate + L-Glutamate + Carbamoyl phosphate (R00575, EC 6.3.5.5). Catalysed by carbamoyl-phosphate synthase large subunit: carB (NM96_08635), NM96_12960; carbamoyl-phosphate synthase small subunit: NM96_08605.
(2) Carbamoyl phosphate => N-Carbamoyl-L-aspartate. Carbamoyl phosphate + L-Aspartate <=> Orthophosphate + N-Carbamoyl-L-aspartate (R01397, EC 2.1.3.2). Catalysed by aspartate carbamoyltransferase catalytic subunit: NM96_11660; aspartate carbamoyltransferase regulatory subunit: NM96_11665.
(3) N-Carbamoyl-L-aspartate <=> (S)-Dihydroorotate. (S)-Dihydroorotate + H2O <=> N-Carbamoyl-L-aspartate (R01993, EC 3.5.2.3). Catalysed by dihydroorotase: NM96_07040.
(4) (S)-Dihydroorotate <=> Orotate. (S)-Dihydroorotate + Fumarate <=> Orotate + Succinate (R01867, EC 1.3.98.1). Catalysed by dihydroorotate dehydrogenase (fumarate): NM96_03960. Alternatively: (S)-Dihydroorotate + Quinone <=> Orotate + Hydroquinone (R01868, EC 1.3.5.2). Catalysed by dihydroorotate dehydrogenase: NM96_12685.
(5) Orotate + 5-Phospho-alpha-D-ribose 1-diphosphate <=> Orotidine 5'-phosphate. Orotidine 5'-phosphate + Diphosphate <=> Orotate + 5-Phospho-alpha-D-ribose 1-diphosphate (R01870, EC 2.4.2.10). Catalysed by orotate phosphoribosyltransferase: NM96_12400.
(6) Orotidine 5'-phosphate => UMP. Orotidine 5'-phosphate <=> UMP + CO2 (R00965, EC 4.1.1.23). Catalysed by orotidine-5'-phosphate decarboxylase: NM96_02485.

Reaction sequence 2:
(1) UDP => dUDP. dUDP + Thioredoxin disulfide + H2O <=> Thioredoxin + UDP (R02018, EC 1.17.4.1). Catalysed by ribonucleoside-diphosphate reductase alpha chain: NM96_05595; ribonucleoside-diphosphate reductase beta chain: NM96_05585.
(2) dUDP <=> dUTP. ATP + dUDP <=> ADP + dUTP (R02331, EC 2.7.4.6). Catalysed by nucleoside-diphosphate kinase: NM96_02340.
(3) dUTP => dUMP. dUTP + H2O <=> dUMP + Diphosphate (R02100, EC 3.6.1.23). Catalysed by dUTP diphosphatase: NM96_02570.
(4) dUMP => dTMP. dUMP + 5,10-Methylenetetrahydrofolate <=> Dihydrofolate + dTMP (R02101, EC 2.1.1.45). Catalysed by thymidylate synthase: NM96_00450.
(5) dTMP => dTDP. ATP + dTMP <=> ADP + dTDP (R02094, EC 2.7.4.9). Catalysed by dTMP kinase: NM96_08945.
(6) dTDP <=> dTTP. ATP + dTDP <=> ADP + dTTP (R02093, EC 2.7.4.6). Catalysed by nucleoside-diphosphate kinase: NM96_02340.

Reaction sequence 3:
(1) UMP <=> UDP. ATP + UMP <=> ADP + UDP (R00158, EC 2.7.4.22). Catalysed by uridylate kinase: NM96_12460.
(2) UDP <=> UTP. ATP + UDP <=> ADP + UTP (R00156, EC 2.7.4.6). Catalysed by nucleoside-diphosphate kinase: NM96_02340.
(3) UTP => CTP. ATP + UTP + Ammonia <=> ADP + Orthophosphate + CTP (R00571, EC 6.3.4.2). Catalysed by CTP synthase: pyrG (NM96_00705). Alternatively: ATP + UTP + L-Glutamine + H2O <=> ADP + Orthophosphate + CTP + L-Glutamate (R00573, EC 6.3.4.2). Catalysed by CTP synthase: pyrG.
(4) CTP <=> CDP. ATP + CDP <=> ADP + CTP (R00570, EC 2.7.4.6). Catalysed by nucleoside-diphosphate kinase: NM96_02340.

Reaction sequence 4:
(1) ADP => dADP. dADP + Thioredoxin disulfide + H2O <=> Thioredoxin + ADP (R02017, EC 1.17.4.1). Catalysed by ribonucleoside-diphosphate reductase alpha chain: NM96_05595; ribonucleoside-diphosphate reductase beta chain: NM96_05585.
(2) dADP => dATP. ATP + dADP <=> ADP + dATP (R01137, EC 2.7.4.6). Catalysed by nucleoside-diphosphate kinase: NM96_02340.
(3) New starting compound: GDP => dGDP. dGDP + Thioredoxin disulfide + H2O <=> GDP + Thioredoxin (R02019, EC 1.17.4.1). Catalysed by ribonucleoside-diphosphate reductase alpha chain: NM96_05595; ribonucleoside-diphosphate reductase beta chain: NM96_05585.
(4) dGDP => dGTP. ATP + dGDP <=> ADP + dGTP (R01857, EC 2.7.4.6). Catalysed by nucleoside-diphosphate kinase: NM96_02340.
(5) New starting compound: CDP => dCDP. dCDP + Thioredoxin disulfide + H2O <=> Thioredoxin + CDP (R02024, EC 1.17.4.1). Catalysed by ribonucleoside-diphosphate reductase alpha chain: NM96_05595; ribonucleoside-diphosphate reductase beta chain: NM96_05585.
(6) dCDP <=> dCTP. ATP + dCDP <=> ADP + dCTP (R02326, EC 2.7.4.6). Catalysed by nucleoside-diphosphate kinase: NM96_02340.
(7) New starting compound: UDP => dUDP. Reaction R02018 (NM96_05595, NM96_05585), as in step 1 of reaction sequence 2.
(8) dUDP <=> dUTP. Reaction R02331 (NM96_02340), as in step 2 of reaction sequence 2.

Further reactions:
* 3-Oxopropanoate => 3-Hydroxypropanoate. 3-Hydroxypropanoate + NADP+ <=> 3-Oxopropanoate + NADPH + H+ (R09289, EC 1.1.1.-). Catalysed by 3-hydroxy acid dehydrogenase / malonic semialdehyde reductase: NM96_05990.
* Uracil => UMP. UMP + Diphosphate <=> Uracil + 5-Phospho-alpha-D-ribose 1-diphosphate (R00966, EC 2.4.2.9). Catalysed by uracil phosphoribosyltransferase: upp (NM96_01740).
* UMP => Uridine. UMP + H2O <=> Uridine + Orthophosphate (R00963, EC 3.1.3.5). Catalysed by 5'/3'-nucleotidase: NM96_06075.
* dUMP => dUDP. ATP + dUMP <=> ADP + dUDP (R02098, EC 2.7.4.9). Catalysed by dTMP kinase: NM96_08945.
* dUMP => Deoxyuridine. dUMP + H2O <=> Deoxyuridine + Orthophosphate (R02102, EC 3.1.3.5). Catalysed by 5'/3'-nucleotidase: NM96_06075.
* dTMP => Thymidine. dTMP + H2O <=> Thymidine + Orthophosphate (R01569, EC 3.1.3.5). Catalysed by 5'/3'-nucleotidase: NM96_06075.
* dTTP => dTMP. dTTP + H2O <=> dTMP + Diphosphate (R11323, EC 3.6.1.-). Catalysed by nucleoside triphosphate pyrophosphatase: NM96_08010.
* UTP => UMP. UTP + H2O <=> UMP + Diphosphate (R00662, EC 3.6.1.-). Catalysed by nucleoside triphosphate pyrophosphatase: NM96_08010.
* UTP => dUTP. UTP + Formate <=> dUTP + CO2 + H2O (R11635, EC 1.1.98.6). Catalysed by ribonucleoside-triphosphate reductase (formate): nrdD (NM96_02620).
* CTP => CMP. CTP + H2O <=> CMP + Diphosphate (R00515, EC 3.6.1.-). Catalysed by nucleoside triphosphate pyrophosphatase: NM96_08010.
* CMP => Cytidine. CMP + H2O <=> Cytidine + Orthophosphate (R00511, EC 3.1.3.5). Catalysed by 5'/3'-nucleotidase: NM96_06075.
* CMP <=> CDP. ATP + CMP <=> ADP + CDP (R00512, EC 2.7.4.25). Catalysed by CMP/dCMP kinase: NM96_02310.
* dCMP => Deoxycytidine. dCMP + H2O <=> Deoxycytidine + Orthophosphate (R01664, EC 3.1.3.5). Catalysed by 5'/3'-nucleotidase: NM96_06075.
* dCMP <=> dCDP. ATP + dCMP <=> ADP + dCDP (R01665, EC 2.7.4.25). Catalysed by CMP/dCMP kinase: NM96_02310.
* 2'-Deoxy-5-hydroxymethylcytidine-5'-diphosphate => 2'-Deoxy-5-hydroxymethylcytidine-5'-triphosphate. 2'-Deoxy-5-hydroxymethylcytidine-5'-diphosphate + ATP <=> 2'-Deoxy-5-hydroxymethylcytidine-5'-triphosphate + ADP (R00139, EC 2.7.4.6). Catalysed by nucleoside-diphosphate kinase: NM96_02340.
* dCTP => dUTP. dCTP + H2O <=> dUTP + Ammonia (R02325, EC 3.5.4.13). Catalysed by dCTP deaminase: NM96_04290.
* CTP => dCTP. CTP + Formate <=> dCTP + CO2 + H2O (R11636, EC 1.1.98.6). Catalysed by ribonucleoside-triphosphate reductase (formate): nrdD.
* 3'-UMP => Uridine. 3'-UMP + H2O <=> Uridine + Orthophosphate (R01877, EC 3.1.3.6). Catalysed by 5'/3'-nucleotidase: NM96_06075.
* 3'-CMP => Cytidine. 3'-CMP + H2O <=> Cytidine + Orthophosphate (R02370, EC 3.1.3.6). Catalysed by 5'/3'-nucleotidase: NM96_06075.

Compounds on the reference map, across all species:
UDP; DNA; RNA; CMP; CTP; L-Glutamine; UTP; Urea; beta-Alanine; UMP; Uracil; CDP; 5-Phospho-alpha-D-ribose 1-diphosphate; Carbamoyl phosphate; Thymine; Thymidine; 3-Oxopropanoate; dCMP; Orotate; Uridine; (S)-Dihydroorotate; dTDP; dTMP; dUMP; Cytosine; Malonate; 5,6-Dihydrouracil; N-Carbamoyl-L-aspartate; dCTP; dTTP; dUTP; Cytidine; Deoxyuridine; 2-Deoxy-D-ribose 1-phosphate; dCDP; Barbiturate; Deoxycytidine; 3',5'-Cyclic CMP; 3-Hydroxypropanoate; Orotidine 5'-phosphate; Pseudouridine 5'-phosphate; (R)-3-Amino-2-methylpropanoate; dUDP; 3'-UMP; Carbamate; Pseudouridine; Methylmalonate; 2',3'-Cyclic CMP; 2',3'-Cyclic UMP; 5-Methylcytosine; 3-Ureidopropionate; 5-Hydroxymethyldeoxycytidylate; 5-Methylbarbiturate; 3'-CMP; P1,P4-Bis(5'-uridyl) tetraphosphate; 2'-Deoxy-5-hydroxymethylcytidine-5'-diphosphate; 2'-Deoxy-5-hydroxymethylcytidine-5'-triphosphate; 3-Oxo-3-ureidopropanoate; (Z)-3-Ureidoacrylate peracid; (Z)-3-Peroxyaminoacrylate; Aminoacrylate; Ureidoacrylate; 3-Oxo-3-ureidoisobutyrate; (R)-5,6-Dihydrothymine; (R)-3-Ureidoisobutyrate; 3',5'-Cyclic UMP

This pathway is Pyrimidine metabolism - Neisseria mucosa ATCC 19696.
KEGG pathway nmj00240
Class: Metabolism > Nucleotide metabolism

Modules complete in this genome:
* De novo pyrimidine biosynthesis, glutamine (+ PRPP) => UMP (M00051)
* Pyrimidine ribonucleotide biosynthesis, UMP => UDP/UTP,CDP/CTP (M00052)
* Deoxyribonucleotide biosynthesis, ADP/GDP/CDP/UDP => dATP/dGTP/dCTP/dUTP (M00053)
* Pyrimidine deoxyribonucleotide biosynthesis, UDP => dTTP (M00938)

Related pathways:
* Pentose phosphate pathway; Arginine biosynthesis; Alanine, aspartate and glutamate metabolism; Valine, leucine and isoleucine degradation; beta-Alanine metabolism
